Pathway: Biosynthesis of secondary metabolites - Erythrobacter sp. THAF29 (part 2 of 3)
KEGG pathway erf01110
Organism: Erythrobacter sp. THAF29 (Prokaryotes > Bacteria > Alphaproteobacteria > Erythrobacter)
Derived from the reference map by orthology, which does not show that the pathway is active here.

Ubiquinone biosynthesis, prokaryotes, chorismate (+ polyprenyl-PP) => ubiquinol (module M00117, partly present)
6. 2-Polyprenyl-6-methoxyphenol <=> 2-Methoxy-6-all-trans-polyprenyl-1,4-benzoquinol. 2-Polyprenyl-6-methoxyphenol + Oxygen <=> 2-Methoxy-6-all-trans-polyprenyl-1,4-benzoquinol + H2O (R12658, EC 1.14.13.-). Catalysed by 2-octaprenyl-6-methoxyphenol hydroxylase: ubiH (FIU90_12970).
7. 2-Methoxy-6-all-trans-polyprenyl-1,4-benzoquinol <=> 5-Methoxy-2-methyl-3-(all-trans-polyprenyl)benzene-1,4-diol. S-Adenosyl-L-methionine + 2-Methoxy-6-all-trans-polyprenyl-1,4-benzoquinol <=> S-Adenosyl-L-homocysteine + 5-Methoxy-2-methyl-3-(all-trans-polyprenyl)benzene-1,4-diol (R09737, EC 2.1.1.201). Catalysed by demethylmenaquinone methyltransferase / 2-methoxy-6-polyprenyl-1,4-benzoquinol methylase: ubiE3 (FIU90_15580).
8. 5-Methoxy-2-methyl-3-(all-trans-polyprenyl)benzene-1,4-diol <=> 3-Demethylubiquinol. 5-Methoxy-2-methyl-3-(all-trans-polyprenyl)benzene-1,4-diol + Reduced acceptor + Oxygen <=> 3-Demethylubiquinol + Acceptor + H2O (R12067, EC 1.14.99.60). Catalysed by 3-demethoxyubiquinol 3-hydroxylase: coq7 (FIU90_02090).
9. 3-Demethylubiquinol <=> Ubiquinol. S-Adenosyl-L-methionine + 3-Demethylubiquinol <=> S-Adenosyl-L-homocysteine + Ubiquinol (R12657, EC 2.1.1.64). Catalysed by 2-polyprenyl-6-hydroxyphenyl methylase / 3-demethylubiquinone-9 3-methyltransferase: ubiG.

Siroheme biosynthesis, glutamyl-tRNA => siroheme (module M00846, partly present)
1. L-Glutamyl-tRNA(Glu) <=> (S)-4-Amino-5-oxopentanoate. Reaction R04109. No gene is listed for this step.
2. (S)-4-Amino-5-oxopentanoate <=> 5-Aminolevulinate. Reaction R02272. No gene is listed for this step.
3. 5-Aminolevulinate <=> Porphobilinogen. Reaction R00036 (hemB), as in step 4 of module M00121.
4. Porphobilinogen <=> Hydroxymethylbilane. Reaction R00084 (hemC), as in step 5 of module M00121.
5. Hydroxymethylbilane <=> Uroporphyrinogen III. Reaction R03165 (FIU90_12980), as in step 6 of module M00121.
6. Uroporphyrinogen III <=> Precorrin 2. 2 S-Adenosyl-L-methionine + Uroporphyrinogen III <=> 2 S-Adenosyl-L-homocysteine + Precorrin 2 (R03194, EC 2.1.1.107). Catalysed by uroporphyrin-III C-methyltransferase / precorrin-2 dehydrogenase / sirohydrochlorin ferrochelatase: cysG2 (FIU90_06130); uroporphyrin-III C-methyltransferase: cysG1 (FIU90_06005).
7. Precorrin 2 <=> Sirohydrochlorin. Precorrin 2 + NAD+ <=> Sirohydrochlorin + NADH + H+ (R03947, EC 1.3.1.76). Catalysed by uroporphyrin-III C-methyltransferase / precorrin-2 dehydrogenase / sirohydrochlorin ferrochelatase: cysG2.
8. Sirohydrochlorin <=> Siroheme. Siroheme + 2 H+ <=> Fe2+ + Sirohydrochlorin (R02864, EC 4.99.1.4). Catalysed by uroporphyrin-III C-methyltransferase / precorrin-2 dehydrogenase / sirohydrochlorin ferrochelatase: cysG2.

Ornithine-ammonia cycle (module M00978, partly present)
1. Ammonia <=> L-Glutamine. ATP + L-Glutamate + Ammonia <=> ADP + Orthophosphate + L-Glutamine (R00253, EC 6.3.1.2). Catalysed by glutamine synthetase: glnA (FIU90_05770).
2. L-Glutamine <=> Carbamoyl phosphate. 2 ATP + L-Glutamine + HCO3- + H2O <=> 2 ADP + Orthophosphate + L-Glutamate + Carbamoyl phosphate (R00575, EC 6.3.5.5). Catalysed by carbamoyl-phosphate synthase large subunit: carB (FIU90_09705); carbamoyl-phosphate synthase small subunit: carA (FIU90_09695).
3. Carbamoyl phosphate <=> L-Citrulline. Carbamoyl phosphate + L-Ornithine <=> Orthophosphate + L-Citrulline (R01398, EC 2.1.3.3). Catalysed by ornithine carbamoyltransferase: argF (FIU90_01240).
4. L-Citrulline <=> N-(L-Arginino)succinate. ATP + L-Citrulline + L-Aspartate <=> AMP + Diphosphate + N-(L-Arginino)succinate (R01954, EC 6.3.4.5). Catalysed by argininosuccinate synthase: argG (FIU90_11780).
5. N-(L-Arginino)succinate <=> L-Arginine. N-(L-Arginino)succinate <=> Fumarate + L-Arginine (R01086, EC 4.3.2.1). Catalysed by argininosuccinate lyase: argH1 (FIU90_06145).
6. L-Arginine <=> CO2 + Ammonia. Reaction R13308. No gene is listed for this step.

Pantothenate biosynthesis, valine/L-aspartate => pantothenate (module M00119, partly present)
1. L-Valine <=> 3-Methyl-2-oxobutanoic acid. Reaction R01214 (ilvE1, ilvE2), as in step 5 of module M00019.
2. 3-Methyl-2-oxobutanoic acid <=> 2-Dehydropantoate. 5,10-Methylenetetrahydrofolate + 3-Methyl-2-oxobutanoic acid + H2O <=> Tetrahydrofolate + 2-Dehydropantoate (R01226, EC 2.1.2.11). Catalysed by 3-methyl-2-oxobutanoate hydroxymethyltransferase: panB (FIU90_09340).
3. 2-Dehydropantoate <=> (R)-Pantoate. Reaction R02472. No gene is listed for this step.
4. New starting compound: L-Aspartate <=> beta-Alanine. Reaction R00489. No gene is listed for this step.
5. (R)-Pantoate + beta-Alanine <=> Pantothenate. ATP + (R)-Pantoate + beta-Alanine <=> AMP + Diphosphate + Pantothenate (R02473, EC 6.3.2.1). Catalysed by pantoate--beta-alanine ligase: panC (FIU90_01460).

Okenone biosynthesis, bacteria, lycopene => okenone (module M01043, partly present)
1. Lycopene <=> gamma-Carotene. Reaction R05341 (FIU90_14785), as in step 1 of module M01045.
2. gamma-Carotene <=> 1'-Hydroxy-gamma-carotene. gamma-Carotene + H2O <=> 1'-Hydroxy-gamma-carotene (R07516, EC 4.2.1.131). Catalysed by carotenoid 1,2-hydratase: crtC.
3. 1'-Hydroxy-gamma-carotene <=> 1'-Hydroxy-1',2'-dihydro-beta,psi-caroten-4'-one. Reaction R12752. No gene is listed for this step.
4. 1'-Hydroxy-1',2'-dihydro-beta,psi-caroten-4'-one <=> Thiothece-474. 1'-Hydroxy-1',2'-dihydro-beta,psi-caroten-4'-one + S-Adenosyl-L-methionine <=> Thiothece-474 + S-Adenosyl-L-homocysteine (R12753, EC 2.1.1.210). Catalysed by demethylspheroidene O-methyltransferase: crtF.
5. Thiothece-474 <=> Okenone. Reaction R07849. No gene is listed for this step.

C10-C20 isoprenoid biosynthesis, bacteria (module M00364, partly present)
1. Dimethylallyl diphosphate + Isopentenyl diphosphate <=> Geranyl diphosphate. Dimethylallyl diphosphate + Isopentenyl diphosphate <=> Diphosphate + Geranyl diphosphate (R01658, EC 2.5.1.1). Catalysed by farnesyl diphosphate synthase: FIU90_09570.
2. Geranyl diphosphate + Isopentenyl diphosphate <=> trans,trans-Farnesyl diphosphate. Geranyl diphosphate + Isopentenyl diphosphate <=> Diphosphate + trans,trans-Farnesyl diphosphate (R02003, EC 2.5.1.10). Catalysed by farnesyl diphosphate synthase: FIU90_09570.
3. trans,trans-Farnesyl diphosphate + Isopentenyl diphosphate <=> Geranylgeranyl diphosphate. Reaction R02061. No gene is listed for this step.

Lutein biosynthesis, plants, lycopene => lutein (module M01040, partly present)
1. Lycopene <=> delta-Carotene. Reaction R06963. No gene is listed for this step.
2. delta-Carotene <=> alpha-Carotene (R06962, EC 5.5.1.19). Catalysed by lycopene beta-cyclase: FIU90_14785.
3. alpha-Carotene <=> Zeinoxanthin. alpha-Carotene + 2 Reduced ferredoxin + H+ + Oxygen <=> Zeinoxanthin + 2 Oxidized ferredoxin + H2O (R07530, EC 1.14.15.24). Catalysed by beta-carotene 3-hydroxylase: FIU90_13600.
4. Zeinoxanthin <=> Lutein. Reaction R07531. No gene is listed for this step.

Further reactions
- 3-Oxo-OPC8-CoA <=> OPC6-CoA. OPC6-CoA + Acetyl-CoA <=> CoA + 3-Oxo-OPC8-CoA (R07891, EC 2.3.1.16). Catalysed by acetyl-CoA acyltransferase: fadA1 (FIU90_03240), fadA3 (FIU90_05600).
- 3-Oxo-OPC6-CoA <=> OPC4-CoA. OPC4-CoA + Acetyl-CoA <=> CoA + 3-Oxo-OPC6-CoA (R07895, EC 2.3.1.16). Catalysed by acetyl-CoA acyltransferase: fadA1, fadA3.
- 3-Oxo-OPC4-CoA <=> (+)-7-Isojasmonic acid CoA. (+)-7-Isojasmonic acid CoA + Acetyl-CoA <=> CoA + 3-Oxo-OPC4-CoA (R07899, EC 2.3.1.16). Catalysed by acetyl-CoA acyltransferase: fadA1, fadA3.
- Acetyl-CoA <=> Acetoacetyl-CoA. 2 Acetyl-CoA <=> CoA + Acetoacetyl-CoA (R00238, EC 2.3.1.16, 2.3.1.9). Catalysed by acetyl-CoA C-acetyltransferase: fadA1, FIU90_03315, fadA2 (FIU90_04500), FIU90_04505, fadA3, thlA (FIU90_10695).
- 2-Phosphoglycolate <=> Glycolate. 2-Phosphoglycolate + H2O <=> Glycolate + Orthophosphate (R01334, EC 3.1.3.18). Catalysed by phosphoglycolate phosphatase: ppaX (FIU90_05485), gph (FIU90_12650).
- Glycine <=> L-Serine. 5,10-Methylenetetrahydrofolate + Glycine + H2O <=> Tetrahydrofolate + L-Serine (R00945, EC 2.1.2.1). Catalysed by glycine hydroxymethyltransferase: glyA1 (FIU90_09645).
- Hydroxypyruvate <=> D-Glycerate. D-Glycerate + NAD+ <=> Hydroxypyruvate + NADH + H+ (R01388, EC 1.1.1.26). Catalysed by glyoxylate reductase: FIU90_10705.
- Glycine <=> Ammonia. Glycine + Tetrahydrofolate + NAD+ <=> 5,10-Methylenetetrahydrofolate + Ammonia + CO2 + NADH + H+ (R01221, EC 1.4.1.27). Catalysed by glycine cleavage system P protein (glycine dehydrogenase) subunit 1: gcvPA (FIU90_14930); glycine cleavage system P protein (glycine dehydrogenase) subunit 2: gcvPB (FIU90_14925); dihydrolipoyl dehydrogenase: lpd1 (FIU90_10220), lpd2 (FIU90_11895); glycine cleavage system T protein (aminomethyltransferase): gcvT (FIU90_14940); glycine cleavage system H protein: gcvH (FIU90_14935).
- Demethylmenaquinol <=> Menaquinol. Demethylmenaquinol + S-Adenosyl-L-methionine <=> Menaquinol + S-Adenosyl-L-homocysteine (R09736, EC 2.1.1.163). Catalysed by demethylmenaquinone methyltransferase / 2-methoxy-6-polyprenyl-1,4-benzoquinol methylase: ubiE3.
- D-Fructose 6-phosphate <=> D-Mannose 6-phosphate. D-Mannose 6-phosphate <=> D-Fructose 6-phosphate (R00772, EC 5.3.1.8). Catalysed by mannose-6-phosphate isomerase: gmuF (FIU90_04330).
- D-Mannose 6-phosphate <=> D-Mannose 1-phosphate (R01818, EC 5.4.2.8). Catalysed by phosphomannomutase: algC (FIU90_01445).
- D-Mannose 1-phosphate <=> GDP-mannose. GTP + D-Mannose 1-phosphate <=> Diphosphate + GDP-mannose (R00885, EC 2.7.7.13). Catalysed by mannose-1-phosphate guanylyltransferase: algA (FIU90_04325).
- Glycine <=> 5-Aminolevulinate. Succinyl-CoA + Glycine <=> 5-Aminolevulinate + CoA + CO2 (R00830, EC 2.3.1.37). Catalysed by 5-aminolevulinate synthase: hemA1 (FIU90_08735), hemA2 (FIU90_13965).
- Anthraniloyl-CoA <=> 2-Methylquinolin-4-ol. Anthraniloyl-CoA + 2 Malonyl-CoA <=> 2-Methylquinolin-4-ol + 3 CO2 + 3 CoA (R12049, EC 2.3.1.-). Catalysed by acyl carrier protein: FIU90_01135, acpP (FIU90_08030), FIU90_10850.
- Indoleglycerol phosphate <=> Indole. Indoleglycerol phosphate <=> Indole + D-Glyceraldehyde 3-phosphate (R02340, EC 4.2.1.20). Catalysed by tryptophan synthase alpha chain: trpA; tryptophan synthase beta chain: trpB.
- L-Methionine <=> S-Adenosyl-L-methionine. Orthophosphate + Diphosphate + S-Adenosyl-L-methionine <=> ATP + L-Methionine + H2O (R00177, EC 2.5.1.6). Catalysed by S-adenosylmethionine synthetase: metK (FIU90_00930).
- L-Tryptophan <=> 7-Chloro-L-tryptophan. L-Tryptophan + FADH2 + Cl- + Oxygen + H+ <=> 7-Chloro-L-tryptophan + FAD + 2 H2O (R09570, EC 1.14.19.9). Catalysed by tryptophan 7-halogenase: prnA1 (FIU90_07215), rebH1 (FIU90_07230), rebH2 (FIU90_14280), rebH3 (FIU90_14285), rebH4 (FIU90_14290), rebH5 (FIU90_14295), prnA2 (FIU90_15030).
- L-Arogenate <=> L-Phenylalanine. L-Arogenate <=> L-Phenylalanine + H2O + CO2 (R00691, EC 4.2.1.51). Catalysed by prephenate dehydratase: pheA.
- L-Glutamate + L-Cysteine => gamma-L-Glutamyl-L-cysteine. ATP + L-Glutamate + L-Cysteine <=> ADP + Orthophosphate + gamma-L-Glutamyl-L-cysteine (R00894, EC 6.3.2.2). Catalysed by glutamate---cysteine ligase: gshA (FIU90_07035).
- L-Histidine => Hercynine. L-Histidine + 3 S-Adenosyl-L-methionine + H+ <=> Hercynine + 3 S-Adenosyl-L-homocysteine (R01169, EC 2.1.1.44). Catalysed by L-histidine Nalpha-methyltransferase: egtD (FIU90_12290).
- trans,trans-Farnesyl diphosphate <=> di-trans,poly-cis-Undecaprenyl diphosphate. trans,trans-Farnesyl diphosphate + 8 Isopentenyl diphosphate <=> di-trans,poly-cis-Undecaprenyl diphosphate + 8 Diphosphate (R06447, EC 2.5.1.31). Catalysed by undecaprenyl diphosphate synthase: uppS (FIU90_07830).
- trans,trans-Farnesyl diphosphate <=> all-trans-Octaprenyl diphosphate. trans,trans-Farnesyl diphosphate + 5 Isopentenyl diphosphate <=> all-trans-Octaprenyl diphosphate + 5 Diphosphate (R09248, EC 2.5.1.90). Catalysed by octaprenyl-diphosphate synthase: ispB (FIU90_07595).
- Acyl-carrier protein + Malonyl-CoA <=> Malonyl-[acyl-carrier protein]. Malonyl-CoA + Acyl-carrier protein <=> CoA + Malonyl-[acyl-carrier protein] (R01626, EC 2.3.1.39). Catalysed by [acyl-carrier-protein] S-malonyltransferase: fabD (FIU90_11265).
- Acetyl-CoA <=> Malonyl-CoA. ATP + Acetyl-CoA + HCO3- <=> ADP + Orthophosphate + Malonyl-CoA (R00742, EC 6.4.1.2). Catalysed by acetyl-CoA carboxylase, biotin carboxylase subunit: accC (FIU90_07465); acetyl-CoA carboxylase carboxyl transferase subunit alpha: accA2 (FIU90_08910); acetyl-CoA carboxylase carboxyl transferase subunit beta: accD2 (FIU90_11560); acetyl-CoA carboxylase biotin carboxyl carrier protein: accB (FIU90_07470).
- Acetate <=> Acetyl-CoA. ATP + Acetate + CoA <=> AMP + Diphosphate + Acetyl-CoA (R00235, EC 6.2.1.1). Catalysed by acetyl-CoA synthetase: acsA (FIU90_13020).
- Propanoyl-CoA + Acetyl-CoA <=> 2-Methylacetoacetyl-CoA. Propanoyl-CoA + Acetyl-CoA <=> CoA + 2-Methylacetoacetyl-CoA (R00927, EC 2.3.1.16). Catalysed by acetyl-CoA acyltransferase: fadA1, fadA3.
- cis-beta-D-Glucosyl-2-hydroxycinnamate <=> cis-2-Hydroxycinnamate. cis-beta-D-Glucosyl-2-hydroxycinnamate + H2O <=> cis-2-Hydroxycinnamate + D-Glucose (R04998, EC 3.2.1.21). Catalysed by beta-glucosidase: bglX1 (FIU90_14225), bglX2 (FIU90_14265), bglX3 (FIU90_15005).
- Malonyl-CoA <=> Dodecanoyl-[acyl-carrier protein]. Malonyl-CoA + Acetyl-CoA <=> Dodecanoyl-[acyl-carrier protein] (R11671). Catalysed by 3-oxoacyl-[acyl-carrier protein] reductase: fabG5 (FIU90_09085), fabG6 (FIU90_11115), fabG7 (FIU90_11255), fabG8 (FIU90_12280), gno3 (FIU90_13750); enoyl-[acyl-carrier protein] reductase I: fabI (FIU90_10715); [acyl-carrier-protein] S-malonyltransferase: fabD.
- Oxaloacetate <=> Phosphoenolpyruvate. ATP + Oxaloacetate <=> ADP + Phosphoenolpyruvate + CO2 (R00341, EC 4.1.1.49). Catalysed by phosphoenolpyruvate carboxykinase (ATP): pckA (FIU90_06240).
- Pyruvate <=> Phosphoenolpyruvate. ATP + Pyruvate <=> ADP + Phosphoenolpyruvate (R00200, EC 2.7.1.40). Catalysed by pyruvate kinase: ttuE (FIU90_00665), FIU90_15090.
- Pyruvate <=> Acetyl-CoA. Pyruvate + CoA + NAD+ <=> Acetyl-CoA + CO2 + NADH + H+ (R00209, EC 1.2.1.104). Catalysed by pyruvate dehydrogenase E1 component subunit alpha: acoA2 (FIU90_10415); pyruvate dehydrogenase E1 component subunit beta: bfmBAB (FIU90_10410); dihydrolipoyl dehydrogenase: lpd1, lpd2; pyruvate dehydrogenase E2 component (dihydrolipoyllysine-residue acetyltransferase): pdhC2 (FIU90_10205).
- Sinapyl alcohol <=> Syringyl lignin (R03919, EC 1.11.1.21). Catalysed by catalase-peroxidase: katG (FIU90_15505).
- L-Tyrosine <=> 3-(4-Hydroxyphenyl)pyruvate. L-Tyrosine + 2-Oxoglutarate <=> 3-(4-Hydroxyphenyl)pyruvate + L-Glutamate (R00734, EC 2.6.1.57, 2.6.1.9). Catalysed by histidinol-phosphate aminotransferase: hisC2; aromatic-amino-acid transaminase: aspC.
- Coniferyl alcohol <=> Guaiacyl lignin (R02596, EC 1.11.1.21). Catalysed by catalase-peroxidase: katG.
- 4-Coumaryl alcohol <=> p-Hydroxyphenyl lignin (R04007, EC 1.11.1.21). Catalysed by catalase-peroxidase: katG.
- Geranylgeranyl diphosphate <=> Phytyl diphosphate. Geranylgeranyl diphosphate + 3 H+ + 3 NADPH <=> Phytyl diphosphate + 3 NADP+ (R02063, EC 1.3.1.83). Catalysed by geranylgeranyl diphosphate/geranylgeranyl-bacteriochlorophyllide a reductase: FIU90_13875.
- all-trans-Neurosporene <=> beta-Zeacarotene (R04801, EC 5.5.1.19). Catalysed by lycopene beta-cyclase: FIU90_14785.
- all-trans-Neurosporene <=> Chloroxanthin. all-trans-Neurosporene + H2O <=> Chloroxanthin (R07532, EC 4.2.1.131). Catalysed by carotenoid 1,2-hydratase: crtC.
- Chloroxanthin <=> 3,4-Dihydrospheroidene. Chloroxanthin + S-Adenosyl-L-methionine <=> 3,4-Dihydrospheroidene + S-Adenosyl-L-homocysteine (R07533, EC 2.1.1.210). Catalysed by demethylspheroidene O-methyltransferase: crtF.
- Chloroxanthin <=> Demethylspheroidene (R07534, EC 1.3.99.27). Catalysed by 1-hydroxycarotenoid 3,4-desaturase: crtD.
- Demethylspheroidene <=> Spheroidene. Demethylspheroidene + S-Adenosyl-L-methionine <=> Spheroidene + S-Adenosyl-L-homocysteine (R07535, EC 2.1.1.210). Catalysed by demethylspheroidene O-methyltransferase: crtF.
- Spheroidene <=> Hydroxyspheroidene. Spheroidene + H2O <=> Hydroxyspheroidene (R07536, EC 4.2.1.131). Catalysed by carotenoid 1,2-hydratase: crtC.
- Spheroidenone <=> Hydroxyspheroidenone. Spheroidenone + H2O <=> Hydroxyspheroidenone (R07539, EC 4.2.1.131). Catalysed by carotenoid 1,2-hydratase: crtC.
- Dimethylallyl diphosphate <=> tRNA containing 6-isopentenyladenosine. Dimethylallyl diphosphate + tRNA adenine <=> Diphosphate + tRNA containing 6-isopentenyladenosine (R01122, EC 2.5.1.75). Catalysed by tRNA dimethylallyltransferase: miaA (FIU90_09515).
- Dimethylallyl diphosphate <=> 1-Hydroxy-2-methyl-2-butenyl 4-diphosphate. Dimethylallyl diphosphate + 2 Oxidized ferredoxin + H2O <=> 1-Hydroxy-2-methyl-2-butenyl 4-diphosphate + 2 Reduced ferredoxin + 2 H+ (R08210, EC 1.17.7.4). Catalysed by 4-hydroxy-3-methylbut-2-en-1-yl diphosphate reductase: ispH.
- Isochorismate <=> Salicylate. Isochorismate <=> Salicylate + Pyruvate (R06602, EC 4.2.99.21). Catalysed by isochorismate pyruvate lyase: pchB (FIU90_09615).
- L-Valine <=> 3-Methyl-2-oxobutanoic acid. L-Valine + H2O + NAD+ <=> 3-Methyl-2-oxobutanoic acid + Ammonia + NADH + H+ (R01434, EC 1.4.1.9). Catalysed by leucine dehydrogenase: ldh (FIU90_07890).
- L-Isoleucine <=> (S)-3-Methyl-2-oxopentanoic acid. L-Isoleucine + NAD+ + H2O <=> (S)-3-Methyl-2-oxopentanoic acid + Ammonia + NADH + H+ (R02196, EC 1.4.1.9). Catalysed by leucine dehydrogenase: ldh.
- 2-Oxoglutarate <=> Succinyl-CoA. 2-Oxoglutarate + CoA + NAD+ <=> Succinyl-CoA + CO2 + NADH + H+ (R08549, EC 1.2.1.105). Catalysed by 2-oxoglutarate dehydrogenase E1 component: sucA (FIU90_11885); dihydrolipoyl dehydrogenase: lpd1, lpd2; 2-oxoglutarate dehydrogenase E2 component (dihydrolipoamide succinyltransferase): sucB (FIU90_11890).
- L-Glutamate <=> 2-Oxoglutarate. 2 L-Glutamate + NADP+ <=> L-Glutamine + 2-Oxoglutarate + NADPH + H+ (R00114, EC 1.4.1.13). Catalysed by glutamate synthase (NADPH) large chain: gltB2 (FIU90_03205); glutamate synthase (NADPH) small chain: gltB1 (FIU90_03200).
- L-Glutamate <=> L-Glutamyl 5-phosphate. ATP + L-Glutamate <=> ADP + L-Glutamyl 5-phosphate (R00239, EC 2.7.2.11). Catalysed by glutamate 5-kinase: proB (FIU90_05975).
- L-Glutamate <=> N-Acetyl-L-glutamate. Acetyl-CoA + L-Glutamate <=> CoA + N-Acetyl-L-glutamate (R00259, EC 2.3.1.1). Catalysed by glutamate N-acetyltransferase / amino-acid N-acetyltransferase: argJ (FIU90_09020).
- N-Acetyl-L-glutamate <=> N-Acetyl-L-glutamate 5-phosphate. ATP + N-Acetyl-L-glutamate <=> ADP + N-Acetyl-L-glutamate 5-phosphate (R02649, EC 2.7.2.8). Catalysed by acetylglutamate kinase: argB (FIU90_03760).
- Uroporphyrinogen I <=> Coproporphyrinogen I. Uroporphyrinogen I <=> Coproporphyrinogen I + 4 CO2 (R04972, EC 4.1.1.37). Catalysed by uroporphyrinogen decarboxylase: hemE.
- Protoporphyrin <=> Magnesium protoporphyrin. ATP + Protoporphyrin + Magnesium cation + H2O <=> ADP + Orthophosphate + Magnesium protoporphyrin + 2 H+ (R03877, EC 6.6.1.1). Catalysed by magnesium chelatase subunit H: cobN (FIU90_13915); magnesium chelatase subunit D: bchD (FIU90_13795); magnesium chelatase subunit I: bchI (FIU90_13790).
- Magnesium protoporphyrin <=> Magnesium protoporphyrin monomethyl ester. S-Adenosyl-L-methionine + Magnesium protoporphyrin <=> S-Adenosyl-L-homocysteine + Magnesium protoporphyrin monomethyl ester (R04237, EC 2.1.1.11). Catalysed by magnesium-protoporphyrin O-methyltransferase: bchM (FIU90_13925).
- Magnesium protoporphyrin monomethyl ester <=> 13(1)-Hydroxy-magnesium-protoporphyrin IX 13-monomethyl ester. Magnesium protoporphyrin monomethyl ester + NADPH + H+ + Oxygen <=> 13(1)-Hydroxy-magnesium-protoporphyrin IX 13-monomethyl ester + NADP+ + H2O (R06265, EC 1.14.13.81). Catalysed by magnesium-protoporphyrin IX monomethyl ester (oxidative) cyclase: FIU90_13955.
- 13(1)-Hydroxy-magnesium-protoporphyrin IX 13-monomethyl ester <=> 13(1)-Oxo-magnesium-protoporphyrin IX 13-monomethyl ester. 13(1)-Hydroxy-magnesium-protoporphyrin IX 13-monomethyl ester + NADPH + H+ + Oxygen <=> 13(1)-Oxo-magnesium-protoporphyrin IX 13-monomethyl ester + NADP+ + 2 H2O (R06266, EC 1.14.13.81). Catalysed by magnesium-protoporphyrin IX monomethyl ester (oxidative) cyclase: FIU90_13955.
- 13(1)-Oxo-magnesium-protoporphyrin IX 13-monomethyl ester <=> Divinylprotochlorophyllide. 13(1)-Oxo-magnesium-protoporphyrin IX 13-monomethyl ester + NADPH + H+ + Oxygen <=> Divinylprotochlorophyllide + NADP+ + 2 H2O (R06267, EC 1.14.13.81). Catalysed by magnesium-protoporphyrin IX monomethyl ester (oxidative) cyclase: FIU90_13955.
- Heme <=> Heme O. Heme + H2O + trans,trans-Farnesyl diphosphate <=> Heme O + Diphosphate (R07411, EC 2.5.1.141). Catalysed by heme o synthase: ctaB (FIU90_06860).
- Heme O <=> Heme A. Heme O + H2O + 2 Acceptor <=> Heme A + 2 Reduced acceptor (R07412, EC 1.17.99.9). Catalysed by heme a synthase: ctaA (FIU90_02490).
- 3-Phospho-D-glycerate <=> 3-Phospho-D-glyceroyl phosphate. ATP + 3-Phospho-D-glycerate <=> ADP + 3-Phospho-D-glyceroyl phosphate (R01512, EC 2.7.2.3). Catalysed by phosphoglycerate kinase: pgk (FIU90_09235).
- 3-Phospho-D-glycerate <=> 3-Phosphonooxypyruvate. 3-Phospho-D-glycerate + NAD+ <=> 3-Phosphonooxypyruvate + NADH + H+ (R01513, EC 1.1.1.95). Catalysed by D-3-phosphoglycerate dehydrogenase / 2-oxoglutarate reductase: serA (FIU90_06090).
- L-Serine <=> Pyruvate. L-Serine <=> Pyruvate + Ammonia (R00220, EC 4.3.1.19). Catalysed by threonine dehydratase: tdcB1 (FIU90_05745), tdcB2 (FIU90_08685).
- L-Serine <=> O-Phospho-L-serine. O-Phospho-L-serine + H2O <=> L-Serine + Orthophosphate (R00582, EC 3.1.3.3). Catalysed by phosphoserine phosphatase: serB (FIU90_09520).
- O-Phospho-L-serine <=> 3-Phosphonooxypyruvate. O-Phospho-L-serine + 2-Oxoglutarate <=> 3-Phosphonooxypyruvate + L-Glutamate (R04173, EC 2.6.1.52). Catalysed by phosphoserine aminotransferase: serC (FIU90_06085).
- L-Cystathionine <=> L-Homocysteine. L-Cystathionine + H2O <=> L-Homocysteine + Ammonia + Pyruvate (R01286, EC 4.4.1.13). Catalysed by cysteine-S-conjugate beta-lyase: metC (FIU90_06015).
- L-Homocysteine <=> L-Methionine. 5-Methyltetrahydrofolate + L-Homocysteine <=> Tetrahydrofolate + L-Methionine (R00946, EC 2.1.1.13). Catalysed by 5-methyltetrahydrofolate--homocysteine methyltransferase: metH1 (FIU90_14950), metH2 (FIU90_14955).
- 2-(2'-Methylthio)ethylmalic acid <=> 3-(2'-Methylthio)ethylmalic acid (R08620, EC 4.2.1.170). Catalysed by 3-isopropylmalate/(R)-2-methylmalate dehydratase large subunit: leuC.
- 2-Oxo-5-methylthiopentanoic acid <=> Homomethionine. 2-Oxo-5-methylthiopentanoic acid + L-Amino acid <=> Homomethionine + 2-Oxo acid (R08622, EC 2.6.1.-). Catalysed by branched-chain amino acid aminotransferase: ilvE1, ilvE2.
- 2-Phospho-D-glycerate <=> Phosphoenolpyruvate. 2-Phospho-D-glycerate <=> Phosphoenolpyruvate + H2O (R00658, EC 4.2.1.11). Catalysed by enolase 1/2/3: eno (FIU90_09745).
- 2-Phospho-D-glycerate <=> 3-Phospho-D-glycerate (R01518, EC 5.4.2.11). Catalysed by 2,3-bisphosphoglycerate-dependent phosphoglycerate mutase: gpmA (FIU90_01800).
- Ammonia <=> L-Glutamine. L-Glutamine + H2O <=> L-Glutamate + Ammonia (R00256, EC 3.5.1.2, 6.3.5.5). Catalysed by carbamoyl-phosphate synthase large subunit: carB; carbamoyl-phosphate synthase small subunit: carA; phosphoribosylformylglycinamidine synthase subunit PurQ / glutaminase: purQ (FIU90_06570).
- L-Proline <=> (S)-1-Pyrroline-5-carboxylate. L-Proline + NAD+ <=> (S)-1-Pyrroline-5-carboxylate + NADH + H+ (R01248, EC 1.5.1.2). Catalysed by pyrroline-5-carboxylate reductase: proC (FIU90_05950).
- L-Proline <=> (S)-1-Pyrroline-5-carboxylate. L-Proline + NADP+ <=> (S)-1-Pyrroline-5-carboxylate + NADPH + H+ (R01251, EC 1.5.1.2). Catalysed by pyrroline-5-carboxylate reductase: proC.
- L-Proline <=> (S)-1-Pyrroline-5-carboxylate. L-Proline + Quinone <=> (S)-1-Pyrroline-5-carboxylate + Hydroquinone (R01253, EC 1.5.5.2). Catalysed by proline dehydrogenase: fadM1 (FIU90_07275); RHH-type transcriptional regulator, proline utilization regulon repressor / proline dehydrogenase / delta 1-pyrroline-5-carboxylate dehydrogenase: putA (FIU90_03840).
- ATP + Glycerol <=> ADP + sn-Glycerol 3-phosphate (R00847, EC 2.7.1.30). Catalysed by glycerol kinase: glpK (FIU90_04995).
- CDP-diacylglycerol <=> Phosphatidylserine. CDP-diacylglycerol + L-Serine <=> CMP + Phosphatidylserine (R01800, EC 2.7.8.8). Catalysed by CDP-diacylglycerol---serine O-phosphatidyltransferase: FIU90_07795.
- Phosphatidylserine <=> Phosphatidylethanolamine. Phosphatidylserine <=> Phosphatidylethanolamine + CO2 (R02055, EC 4.1.1.65). Catalysed by phosphatidylserine decarboxylase: FIU90_07790.
- Phosphatidate <=> CDP-diacylglycerol. CTP + Phosphatidate <=> Diphosphate + CDP-diacylglycerol (R01799, EC 2.7.7.41). Catalysed by phosphatidate cytidylyltransferase: cdsA (FIU90_07835).
- Phosphatidate <=> 1-Acyl-sn-glycerol 3-phosphate. Phosphatidate + CoA <=> 1-Acyl-sn-glycerol 3-phosphate + Acyl-CoA (R02241, EC 2.3.1.51). Catalysed by 1-acyl-sn-glycerol-3-phosphate acyltransferase: FIU90_04155.
- Links Triacylglycerol and 1,2-Diacyl-sn-glycerol. Triacylglycerol + CoA <=> 1,2-Diacyl-sn-glycerol + Acyl-CoA (R02251, EC 2.3.1.20). Catalysed by wax synthase / diacylglycerol O-acyltransferase: FIU90_06630.
- ADP <=> ATP. ATP + NDP <=> ADP + Nucleoside triphosphate (R00331, EC 2.7.4.6). Catalysed by nucleoside-diphosphate kinase: ndk (FIU90_12720).
- L-Glutamate 5-semialdehyde <=> L-Glutamyl 5-phosphate. L-Glutamate 5-semialdehyde + Orthophosphate + NADP+ <=> L-Glutamyl 5-phosphate + NADPH + H+ (R03313, EC 1.2.1.41). Catalysed by glutamate-5-semialdehyde dehydrogenase: proA (FIU90_02130).
- N-Acetyl-L-glutamate 5-semialdehyde <=> N-Acetyl-L-glutamate 5-phosphate. N-Acetyl-L-glutamate 5-semialdehyde + Orthophosphate + NADP+ <=> N-Acetyl-L-glutamate 5-phosphate + NADPH + H+ (R03443, EC 1.2.1.38). Catalysed by N-acetyl-gamma-glutamyl-phosphate reductase: argC (FIU90_05780).
- L-Ornithine <=> Putrescine. L-Ornithine <=> Putrescine + CO2 (R00670, EC 4.1.1.17). Catalysed by ornithine decarboxylase: ldc (FIU90_08710).
- sn-Glycerol 3-phosphate <=> Glycerone phosphate. sn-Glycerol 3-phosphate + NAD+ <=> Glycerone phosphate + NADH + H+ (R00842, EC 1.1.1.94). Catalysed by glycerol-3-phosphate dehydrogenase (NAD(P)+): gpsA (FIU90_12995).
- sn-Glycerol 3-phosphate <=> Glycerone phosphate. sn-Glycerol 3-phosphate + NADP+ <=> Glycerone phosphate + NADPH + H+ (R00844, EC 1.1.1.94). Catalysed by glycerol-3-phosphate dehydrogenase (NAD(P)+): gpsA.
- sn-Glycerol 3-phosphate <=> Glycerone phosphate. sn-Glycerol 3-phosphate + FAD <=> Glycerone phosphate + FADH2 (R00848, EC 1.1.5.3). Catalysed by glycerol-3-phosphate dehydrogenase: glpD (FIU90_13450).
- sn-Glycerol 3-phosphate <=> 1-Acyl-sn-glycerol 3-phosphate. Acyl phosphate + sn-Glycerol 3-phosphate <=> 1-Acyl-sn-glycerol 3-phosphate + Orthophosphate (R12241, EC 2.3.1.275). Catalysed by acyl phosphate:glycerol-3-phosphate acyltransferase: plsY (FIU90_08745).
- D-Ribulose 5-phosphate <=> D-Xylulose 5-phosphate (R01529, EC 5.1.3.1). Catalysed by ribulose-phosphate 3-epimerase: rpe (FIU90_02860).
- 2-Polyprenyl-6-methoxyphenol <=> 2-Polyprenyl-6-methoxy-1,4-benzoquinone. 2-Polyprenyl-6-methoxyphenol + Oxygen <=> 2-Polyprenyl-6-methoxy-1,4-benzoquinone + H2O (R08773, EC 1.14.13.-). Catalysed by 2-octaprenyl-6-methoxyphenol hydroxylase: ubiH.
- 2-Polyprenyl-6-methoxy-1,4-benzoquinone <=> 2-Polyprenyl-3-methyl-6-methoxy-1,4-benzoquinone. 2-Polyprenyl-6-methoxy-1,4-benzoquinone + S-Adenosyl-L-methionine <=> 2-Polyprenyl-3-methyl-6-methoxy-1,4-benzoquinone + S-Adenosyl-L-homocysteine (R08774). Catalysed by demethylmenaquinone methyltransferase / 2-methoxy-6-polyprenyl-1,4-benzoquinol methylase: ubiE3.
